Tyrosine metabolism in Lactobacillus helveticus R0052
Subsystem of AGORA2 Lactobacillus helveticus R0052, a genome-scale metabolic model of Lactobacillus helveticus R0052, version 2.01. It holds 5 reactions and 7 genes.
Reactions are grouped by the subsystem they have in other AGORA2 strains.

1. 3, 4-Dihydroxyphenylethyleneglycol:NAD+ Oxidoreductase, EC 1.1.1.1
   3,4-Dihydroxymandelaldehyde + H+ + NADH <-> 3,4-Dihydroxyphenylethyleneglycol + NAD+  (cytoplasm)
   Genes: R0052_RS08520 or R0052_RS05500
   Rhea 31150; KEGG R04880; MetaNetX MNXR94833

2. 3-Maleylpyruvate cis-trans-isomerase
   Maleylpyruvate <-> 3-Fumarylpyruvate  (cytoplasm)
   Genes: AADV52_RS00610 [WP_014918418.1]

3. ATP:[protein]-L-tyrosine O-phosphotransferase (receptor-type)
   ATP + H+ + Protein tyrosine <-> Protein Tyrosine Phosphate + ADP  (cytoplasm)
   Genes: AADV52_RS09870 [WP_003625767.1]

4. Tyrosine Transaminase, EC 2.6.1.1, 2.6.1.5, 2.6.1.57, 2.6.1.9
   2-Oxoglutarate + L-tyrosine <-> 3-(4-hydroxyphenyl)pyruvate + L-glutamate  (cytoplasm)
   Genes: 880633.7.771_21.peg
   KEGG R00734; MetaNetX MNXR105000

5. 4-Hydroxyphenylpyruvate:oxygen oxidoreductase (decarboxylating)
   2 3-(4-hydroxyphenyl)pyruvate + O2 -> 2 4-hydroxyphenylacetate + 2 CO2  (cytoplasm)
   Genes: R0052_RS10725 or spxB [WP_014919667.1]